One subsystem of AGORA2 Escherichia coli TW10509, a genome-scale metabolic model of Escherichia coli TW10509, version 2.01: 4 reactions and 3 genes.

reaction | equation | compartment | EC | gene rule | PMID
Dimethylallyltranstransferase | Dimethylallyl diphosphate + Isopentenyl diphosphate → Geranyl diphosphate + Diphosphate | cytosol | 2.5.1.1 | ERFG_RS09705 and ERFG_RS24015 and unknown genes | -
Geranyltranstransferase | Geranyl diphosphate + Isopentenyl diphosphate → Farnesyl diphosphate + Diphosphate | cytosol | 2.5.1.10 | unknown gene and ERFG_RS24015 and unknown gene and ERFG_RS09705 | -
Farnesyltranstransferase | Farnesyl diphosphate + Isopentenyl diphosphate → 2-trans,6-trans,10-trans-geranylgeranyl diphosphate(3-) + Diphosphate | cytosol | 2.5.1.29 | ERFG_RS24015 | -
Farnesyltranstransferase (Trans, Trans, Cis-Geranylgeranyl Diphosphate-Generating) | Farnesyl diphosphate + Isopentenyl diphosphate → Diphosphate + trans,trans,cis-Geranylgeranyl diphosphate | cytosol | 2.5.1.- | ERFG_RS08415 | -

Genes: ERFG_RS09705, ERFG_RS24015, ERFG_RS08415

Subsystem: Cholesterol metabolism